CP026386 (sDiegoMart/coralme): Alternate Carbon and Nitrogen source, Amines and Polyamines Metabolism
Organism: an organism or community that the file does not name
4 reactions and 8 genes.
The model file names no subsystems; reactions are grouped by the subsystem or pathway that their identifiers have in BiGG, VMH, KEGG or MetaCyc, so a group may be only a fragment of its pathway.

1. Betaine-aldehyde dehydrogenase (BETALDHy), EC 1.2.1.8
   H2O + NADP+ + Betaine aldehyde -> 2 H+ + NADPH + Glycine betaine  (cytosol)
   Genes: G_PA14_70950 [C3F42_19765]
   Rhea 30067, 30068; KEGG R02566; MetaNetX MNXR96238

2. CHOLINE-SULFATASE-RXN (CHOLSH), EC 3.1.6.6
   H2O + Choline sulfate -> H+ + Sulfate + Choline  (cytosol)
   Genes: G_PA14_00380 [C3F42_16995]
   Rhea 20820, 20821; KEGG R01028; MetaNetX MNXR96704

3. Glycine betaine CoA thioesterase (GLYBCOAT), EC 2.8.3.5
   H2O + Glycine betaine coenzyme A -> H+ + CoA + Glycine betaine  (cytosol)
   Genes: G_PA14_38660 [C3F42_00540] and G_PA14_38640 [C3F42_00545]

4. Dimethylglycine dehydrogenase (DMGDH2), EC 3.4.13.19
   H2O + FMN + N,N-Dimethylglycine <-> Formaldehyde + Reduced FMN + Sarcosine  (cytosol)
   Genes: G_PA14_71240 [C3F42_15535] and G_PA14_71250 [C3F42_15530] and G_PA14_71260 [C3F42_15525] and G_PA14_71280 [C3F42_15520]